One subsystem of KBase model GCF_001307545.1, a genome-scale metabolic model of Mycolicibacterium fortuitum: 11 reactions and 31 genes.
The model file names no subsystems; reactions are grouped by the subsystem or pathway that their identifiers have in BiGG, VMH, KEGG or MetaCyc, so a group may be only a fragment of its pathway.

1. 5-Amino-2-oxopentanoate:2-oxoglutarate aminotransferase, EC 2.6.1.9
   2-Oxoglutarate + L-histidinol-phosphate <-> L-Glutamate + imidazole acetol-phosphate  (cytosol)
   Genes: XA26_RS14780 and XA26_RS27975

2. 1-(5-phospho-D-ribosyl)-ATP:diphosphate phospho-alpha-D-ribosyl-transferase, EC 2.4.2.17
   ATP + PRPP -> PPi + H+ + Phosphoribosyl-ATP  (cytosol)
   Genes: XA26_RS17710

3. Phosphoribosyl-ATP pyrophosphohydrolase, EC 3.6.1.31
   H2O + Phosphoribosyl-ATP -> PPi + 2 H+ + Phosphoribosyl-AMP  (cytosol)
   Genes: XA26_RS14810 and XA26_RS17715

4. 1-(5-phospho-D-ribosyl)-AMP 1,6-hydrolase, EC 3.5.4.19
   H2O + Phosphoribosyl-AMP <-> phosphoribosylformiminoaicar-phosphate  (cytosol)
   Genes: XA26_RS14810 and XA26_RS17715

5. N-(5'-Phospho-D-ribosylformimino)-5-amino-1- (5''-phospho-D-ribosyl)-4-imidazolecarboxamide ketol-isomerase, EC 5.3.1.16
   H+ + phosphoribosylformiminoaicar-phosphate <-> phosphoribulosylformimino-AICAR-phosphate  (cytosol)
   Genes: XA26_RS14795

6. Imidazole-glycerol-3-phosphate synthase, EC 2.4.2.-, 4.1.3.-, 4.3.2.10
   L-Glutamine + phosphoribulosylformimino-AICAR-phosphate -> L-Glutamate + 2 H+ + D-erythro-imidazol-glycerol-phosphate + AICAR  (cytosol)
   Genes: XA26_RS14805 and XA26_RS14790

7. D-erythro-1-(Imidazol-4-yl)glycerol 3-phosphate hydro-lyase, EC 4.2.1.19
   D-erythro-imidazol-glycerol-phosphate -> H2O + imidazole acetol-phosphate  (cytosol)
   Genes: XA26_RS14785

8. L-Histidinol-phosphate phosphohydrolase, EC 3.1.3.15
   H2O + L-histidinol-phosphate -> Phosphate + L-Histidinol  (cytosol)
   Genes: XA26_RS14800 and XA26_RS10150

9. L-Histidinol:NAD+ oxidoreductase, EC 1.1.1.23
   NAD + L-Histidinol <-> NADH + H+ + L-Histidinal  (cytosol)
   Genes: XA26_RS14775

10. L-Histidinal:NAD+ oxidoreductase, EC 1.1.1.23
   H2O + NAD + L-Histidinal -> NADH + 2 H+ + L-Histidine  (cytosol)
   Genes: XA26_RS14775

11. Imidazole acetaldehyde:NAD+ oxidoreductase, EC 1.2.1.3
   H2O + NAD + Imidazole acetaldehyde -> NADH + 2 H+ + 4-Imidazoleacetate  (cytosol)
   Genes: XA26_RS09750 and XA26_RS07690 and XA26_RS13945 and XA26_RS01335 and XA26_RS00840 and XA26_RS04530 and XA26_RS10850 and XA26_RS27765 and XA26_RS01410 and XA26_RS20460 and XA26_RS20410 and XA26_RS03825 and XA26_RS18670 and XA26_RS10870 and XA26_RS07515 and XA26_RS26065 and XA26_RS25650 and XA26_RS04800 and XA26_RS12015

Subsystem: Histidine metabolism